A KEGG organism pathway
Organism: Streptococcus zhangguiae (Prokaryotes > Bacteria > Bacilli > Streptococcus)
Projected from a reference pathway through KEGG orthologs, so not all of it need apply to this organism.
Only part of this genome's gene assignments is listed here. (part 1 of 3)

## Reaction sequence 1
Step 1: Acetyl-[acyl-carrier protein] + Malonyl-[acyl-carrier protein] <=> Acetoacetyl-[acp]. Acetyl-[acyl-carrier protein] + Malonyl-[acyl-carrier protein] <=> Acetoacetyl-[acp] + CO2 + Acyl-carrier protein (R04355, EC 2.3.1.179). Catalysed by 3-oxoacyl-[acyl-carrier-protein] synthase II: fabF (J5M87_01580).
Step 2: Acetoacetyl-[acp] <=> (3R)-3-Hydroxybutanoyl-[acyl-carrier protein]. (3R)-3-Hydroxybutanoyl-[acyl-carrier protein] + NADP+ <=> Acetoacetyl-[acp] + NADPH + H+ (R04533, EC 1.1.1.100). Catalysed by 3-oxoacyl-[acyl-carrier protein] reductase: fabG (J5M87_01575).
Step 3: (3R)-3-Hydroxybutanoyl-[acyl-carrier protein] <=> But-2-enoyl-[acyl-carrier protein]. (3R)-3-Hydroxybutanoyl-[acyl-carrier protein] <=> But-2-enoyl-[acyl-carrier protein] + H2O (R04428, EC 4.2.1.59). Catalysed by 3-hydroxyacyl-[acyl-carrier-protein] dehydratase: fabZ (J5M87_01590).
Step 4: But-2-enoyl-[acyl-carrier protein] <=> Butyryl-[acp]. Butyryl-[acp] + NAD+ <=> But-2-enoyl-[acyl-carrier protein] + NADH + H+ (R04429, EC 1.3.1.9). Catalysed by enoyl-[acyl-carrier protein] reductase II: fabK (J5M87_01565).
Step 5: Butyryl-[acp] + Malonyl-[acyl-carrier protein] <=> 3-Oxohexanoyl-[acp]. Butyryl-[acp] + Malonyl-[acyl-carrier protein] <=> 3-Oxohexanoyl-[acp] + CO2 + Acyl-carrier protein (R04952, EC 2.3.1.179). Catalysed by 3-oxoacyl-[acyl-carrier-protein] synthase II: fabF.
Step 6: 3-Oxohexanoyl-[acp] <=> (3R)-3-Hydroxyhexanoyl-[acyl-carrier protein]. (3R)-3-Hydroxyhexanoyl-[acyl-carrier protein] + NADP+ <=> 3-Oxohexanoyl-[acp] + NADPH + H+ (R04953, EC 1.1.1.100). Catalysed by 3-oxoacyl-[acyl-carrier protein] reductase: fabG.
Step 7: (3R)-3-Hydroxyhexanoyl-[acyl-carrier protein] <=> trans-Hex-2-enoyl-[acp]. (3R)-3-Hydroxyhexanoyl-[acyl-carrier protein] <=> trans-Hex-2-enoyl-[acp] + H2O (R04954, EC 4.2.1.59). Catalysed by 3-hydroxyacyl-[acyl-carrier-protein] dehydratase: fabZ.
Step 8: trans-Hex-2-enoyl-[acp] <=> Hexanoyl-[acp]. Hexanoyl-[acp] + NAD+ <=> trans-Hex-2-enoyl-[acp] + NADH + H+ (R04955, EC 1.3.1.9). Catalysed by enoyl-[acyl-carrier protein] reductase II: fabK.
Step 9: Hexanoyl-[acp] + Malonyl-[acyl-carrier protein] <=> 3-Oxooctanoyl-[acp]. Hexanoyl-[acp] + Malonyl-[acyl-carrier protein] <=> 3-Oxooctanoyl-[acp] + CO2 + Acyl-carrier protein (R04957, EC 2.3.1.179). Catalysed by 3-oxoacyl-[acyl-carrier-protein] synthase II: fabF.
Step 10: 3-Oxooctanoyl-[acp] <=> (3R)-3-Hydroxyoctanoyl-[acyl-carrier protein]. (3R)-3-Hydroxyoctanoyl-[acyl-carrier protein] + NADP+ <=> 3-Oxooctanoyl-[acp] + NADPH + H+ (R04536, EC 1.1.1.100). Catalysed by 3-oxoacyl-[acyl-carrier protein] reductase: fabG.
Step 11: (3R)-3-Hydroxyoctanoyl-[acyl-carrier protein] <=> trans-Oct-2-enoyl-[acp]. (3R)-3-Hydroxyoctanoyl-[acyl-carrier protein] <=> trans-Oct-2-enoyl-[acp] + H2O (R04537, EC 4.2.1.59). Catalysed by 3-hydroxyacyl-[acyl-carrier-protein] dehydratase: fabZ.
Step 12: trans-Oct-2-enoyl-[acp] <=> Octanoyl-[acp]. Octanoyl-[acp] + NAD+ <=> trans-Oct-2-enoyl-[acp] + NADH + H+ (R04958, EC 1.3.1.9). Catalysed by enoyl-[acyl-carrier protein] reductase II: fabK.
Step 13: Octanoyl-[acp] + Malonyl-[acyl-carrier protein] <=> 3-Oxodecanoyl-[acp]. Octanoyl-[acp] + Malonyl-[acyl-carrier protein] <=> 3-Oxodecanoyl-[acp] + CO2 + Acyl-carrier protein (R04960, EC 2.3.1.179). Catalysed by 3-oxoacyl-[acyl-carrier-protein] synthase II: fabF.
Step 14: 3-Oxodecanoyl-[acp] <=> (3R)-3-Hydroxydecanoyl-[acyl-carrier protein]. (3R)-3-Hydroxydecanoyl-[acyl-carrier protein] + NADP+ <=> 3-Oxodecanoyl-[acp] + NADPH (R04534, EC 1.1.1.100). Catalysed by 3-oxoacyl-[acyl-carrier protein] reductase: fabG.
Step 15: (3R)-3-Hydroxydecanoyl-[acyl-carrier protein] <=> trans-Dec-2-enoyl-[acp]. (3R)-3-Hydroxydecanoyl-[acyl-carrier protein] <=> trans-Dec-2-enoyl-[acp] + H2O (R04535, EC 4.2.1.59). Catalysed by 3-hydroxyacyl-[acyl-carrier-protein] dehydratase: fabZ.
Step 16: trans-Dec-2-enoyl-[acp] <=> Decanoyl-[acp]. Decanoyl-[acp] + NAD+ <=> trans-Dec-2-enoyl-[acp] + NADH + H+ (R04961, EC 1.3.1.9). Catalysed by enoyl-[acyl-carrier protein] reductase II: fabK.
Step 17: Decanoyl-[acp] + Malonyl-[acyl-carrier protein] <=> 3-Oxododecanoyl-[acp]. Decanoyl-[acp] + Malonyl-[acyl-carrier protein] <=> 3-Oxododecanoyl-[acp] + CO2 + Acyl-carrier protein (R04963, EC 2.3.1.179). Catalysed by 3-oxoacyl-[acyl-carrier-protein] synthase II: fabF.
Step 18: 3-Oxododecanoyl-[acp] <=> (3R)-3-Hydroxydodecanoyl-[acyl-carrier protein]. (3R)-3-Hydroxydodecanoyl-[acyl-carrier protein] + NADP+ <=> 3-Oxododecanoyl-[acp] + NADPH + H+ (R04964, EC 1.1.1.100). Catalysed by 3-oxoacyl-[acyl-carrier protein] reductase: fabG.
Step 19: (3R)-3-Hydroxydodecanoyl-[acyl-carrier protein] <=> trans-Dodec-2-enoyl-[acp]. (3R)-3-Hydroxydodecanoyl-[acyl-carrier protein] <=> trans-Dodec-2-enoyl-[acp] + H2O (R04965, EC 4.2.1.59). Catalysed by 3-hydroxyacyl-[acyl-carrier-protein] dehydratase: fabZ.
Step 20: trans-Dodec-2-enoyl-[acp] <=> Dodecanoyl-[acyl-carrier protein]. Dodecanoyl-[acyl-carrier protein] + NAD+ <=> trans-Dodec-2-enoyl-[acp] + NADH + H+ (R04724, EC 1.3.1.9). Catalysed by enoyl-[acyl-carrier protein] reductase II: fabK.
Step 21: Dodecanoyl-[acyl-carrier protein] + Malonyl-[acyl-carrier protein] <=> 3-Oxotetradecanoyl-[acp]. Dodecanoyl-[acyl-carrier protein] + Malonyl-[acyl-carrier protein] <=> 3-Oxotetradecanoyl-[acp] + CO2 + Acyl-carrier protein (R04726, EC 2.3.1.179). Catalysed by 3-oxoacyl-[acyl-carrier-protein] synthase II: fabF.
Step 22: 3-Oxotetradecanoyl-[acp] <=> (3R)-3-Hydroxytetradecanoyl-[acyl-carrier protein]. (3R)-3-Hydroxytetradecanoyl-[acyl-carrier protein] + NADP+ <=> 3-Oxotetradecanoyl-[acp] + NADPH + H+ (R04566, EC 1.1.1.100). Catalysed by 3-oxoacyl-[acyl-carrier protein] reductase: fabG.
Step 23: (3R)-3-Hydroxytetradecanoyl-[acyl-carrier protein] <=> trans-Tetradec-2-enoyl-[acp]. (3R)-3-Hydroxytetradecanoyl-[acyl-carrier protein] <=> trans-Tetradec-2-enoyl-[acp] + H2O (R04568, EC 4.2.1.59). Catalysed by 3-hydroxyacyl-[acyl-carrier-protein] dehydratase: fabZ.
Step 24: trans-Tetradec-2-enoyl-[acp] <=> Tetradecanoyl-[acp]. Tetradecanoyl-[acp] + NAD+ <=> trans-Tetradec-2-enoyl-[acp] + NADH + H+ (R04966, EC 1.3.1.9). Catalysed by enoyl-[acyl-carrier protein] reductase II: fabK.
Step 25: Tetradecanoyl-[acp] + Malonyl-[acyl-carrier protein] <=> 3-Oxohexadecanoyl-[acp]. Tetradecanoyl-[acp] + Malonyl-[acyl-carrier protein] <=> 3-Oxohexadecanoyl-[acp] + CO2 + Acyl-carrier protein (R04968, EC 2.3.1.179). Catalysed by 3-oxoacyl-[acyl-carrier-protein] synthase II: fabF.
Step 26: 3-Oxohexadecanoyl-[acp] <=> (3R)-3-Hydroxypalmitoyl-[acyl-carrier protein]. (3R)-3-Hydroxypalmitoyl-[acyl-carrier protein] + NADP+ <=> 3-Oxohexadecanoyl-[acp] + NADPH + H+ (R04543, EC 1.1.1.100). Catalysed by 3-oxoacyl-[acyl-carrier protein] reductase: fabG.
Step 27: (3R)-3-Hydroxypalmitoyl-[acyl-carrier protein] <=> trans-Hexadec-2-enoyl-[acp]. (3R)-3-Hydroxypalmitoyl-[acyl-carrier protein] <=> trans-Hexadec-2-enoyl-[acp] + H2O (R04544, EC 4.2.1.59). Catalysed by 3-hydroxyacyl-[acyl-carrier-protein] dehydratase: fabZ.
Step 28: trans-Hexadec-2-enoyl-[acp] <=> Hexadecanoyl-[acp]. Hexadecanoyl-[acp] + NAD+ <=> trans-Hexadec-2-enoyl-[acp] + NADH + H+ (R04969, EC 1.3.1.9). Catalysed by enoyl-[acyl-carrier protein] reductase II: fabK.

## Reaction sequence 2
Step 1: Pyruvate <=> (S)-2-Acetolactate. (S)-2-Acetolactate + CO2 <=> 2 Pyruvate (R00226, EC 2.2.1.6). Catalysed by acetolactate synthase I/II/III large subunit: J5M87_01755; acetolactate synthase I/III small subunit: ilvN (J5M87_01760).
Step 2: (S)-2-Acetolactate <=> 3-Hydroxy-3-methyl-2-oxobutanoic acid (R05071, EC 1.1.1.86). Catalysed by ketol-acid reductoisomerase: ilvC (J5M87_01765).
Step 3: 3-Hydroxy-3-methyl-2-oxobutanoic acid => (R)-2,3-Dihydroxy-3-methylbutanoate. (R)-2,3-Dihydroxy-3-methylbutanoate + NADP+ <=> 3-Hydroxy-3-methyl-2-oxobutanoic acid + NADPH + H+ (R04440, EC 1.1.1.86). Catalysed by ketol-acid reductoisomerase: ilvC.
- Alternative to steps 2-3: (S)-2-Acetolactate => (R)-2,3-Dihydroxy-3-methylbutanoate. (R)-2,3-Dihydroxy-3-methylbutanoate + NADP+ <=> (S)-2-Acetolactate + NADPH + H+ (R04439, EC 1.1.1.86). Catalysed by ketol-acid reductoisomerase: ilvC.
Step 4: (R)-2,3-Dihydroxy-3-methylbutanoate <=> 3-Methyl-2-oxobutanoic acid. (R)-2,3-Dihydroxy-3-methylbutanoate <=> 3-Methyl-2-oxobutanoic acid + H2O (R04441, EC 4.2.1.9). Catalysed by dihydroxy-acid dehydratase: ilvD (J5M87_01750).
Step 5: 3-Methyl-2-oxobutanoic acid <=> L-Valine. L-Valine + 2-Oxoglutarate <=> 3-Methyl-2-oxobutanoic acid + L-Glutamate (R01214, EC 2.6.1.42). Catalysed by branched-chain amino acid aminotransferase: J5M87_04290.
Step 6: New starting compound: 2-Oxobutanoate <=> (S)-2-Aceto-2-hydroxybutanoate. Pyruvate + 2-Oxobutanoate <=> (S)-2-Aceto-2-hydroxybutanoate + CO2 (R08648, EC 2.2.1.6). Catalysed by acetolactate synthase I/II/III large subunit: J5M87_01755; acetolactate synthase I/III small subunit: ilvN.
Step 7: (S)-2-Aceto-2-hydroxybutanoate <=> (R)-3-Hydroxy-3-methyl-2-oxopentanoate (R05069, EC 1.1.1.86). Catalysed by ketol-acid reductoisomerase: ilvC.
Step 8: (R)-3-Hydroxy-3-methyl-2-oxopentanoate => (R)-2,3-Dihydroxy-3-methylpentanoate. (R)-2,3-Dihydroxy-3-methylpentanoate + NADP+ <=> (R)-3-Hydroxy-3-methyl-2-oxopentanoate + NADPH + H+ (R05068, EC 1.1.1.86). Catalysed by ketol-acid reductoisomerase: ilvC.
Step 9: (R)-2,3-Dihydroxy-3-methylpentanoate <=> (S)-3-Methyl-2-oxopentanoic acid. (R)-2,3-Dihydroxy-3-methylpentanoate <=> (S)-3-Methyl-2-oxopentanoic acid + H2O (R05070, EC 4.2.1.9). Catalysed by dihydroxy-acid dehydratase: ilvD.
Step 10: (S)-3-Methyl-2-oxopentanoic acid <=> L-Isoleucine. L-Isoleucine + 2-Oxoglutarate <=> (S)-3-Methyl-2-oxopentanoic acid + L-Glutamate (R02199, EC 2.6.1.42). Catalysed by branched-chain amino acid aminotransferase: J5M87_04290.

## Reaction sequence 3 (genes listed for only part of it)
Step 1: 5-Phospho-alpha-D-ribose 1-diphosphate + L-Glutamine <=> 5-Phosphoribosylamine. Reaction R01072.
Step 2: 5-Phosphoribosylamine <=> 5'-Phosphoribosylglycinamide. ATP + 5-Phosphoribosylamine + Glycine <=> ADP + Orthophosphate + 5'-Phosphoribosylglycinamide (R04144, EC 6.3.4.13). Catalysed by phosphoribosylamine---glycine ligase: purD (J5M87_00270).
Step 3: 5'-Phosphoribosylglycinamide <=> 5'-Phosphoribosyl-N-formylglycinamide. 10-Formyltetrahydrofolate + 5'-Phosphoribosylglycinamide <=> Tetrahydrofolate + 5'-Phosphoribosyl-N-formylglycinamide (R04325, EC 2.1.2.2). Catalysed by phosphoribosylglycinamide formyltransferase 1: purN (J5M87_00250).
Step 4: 5'-Phosphoribosyl-N-formylglycinamide <=> 2-(Formamido)-N1-(5'-phosphoribosyl)acetamidine. ATP + 5'-Phosphoribosyl-N-formylglycinamide + L-Glutamine + H2O <=> ADP + Orthophosphate + 2-(Formamido)-N1-(5'-phosphoribosyl)acetamidine + L-Glutamate (R04463, EC 6.3.5.3). Catalysed by phosphoribosylformylglycinamidine synthase: J5M87_00235.
Step 5: 2-(Formamido)-N1-(5'-phosphoribosyl)acetamidine <=> Aminoimidazole ribotide. Reaction R04208.
Step 6: Aminoimidazole ribotide <=> 5-Carboxyamino-1-(5-phospho-D-ribosyl)imidazole. ATP + Aminoimidazole ribotide + HCO3- <=> ADP + Orthophosphate + 5-Carboxyamino-1-(5-phospho-D-ribosyl)imidazole (R07404, EC 6.3.4.18). Catalysed by 5-(carboxyamino)imidazole ribonucleotide synthase: purK (J5M87_00280).
Step 7: 5-Carboxyamino-1-(5-phospho-D-ribosyl)imidazole <=> 1-(5-Phospho-D-ribosyl)-5-amino-4-imidazolecarboxylate (R07405, EC 5.4.99.18). Catalysed by 5-(carboxyamino)imidazole ribonucleotide mutase: purE (J5M87_00275).
Step 8: 1-(5-Phospho-D-ribosyl)-5-amino-4-imidazolecarboxylate <=> 1-(5'-Phosphoribosyl)-5-amino-4-(N-succinocarboxamide)-imidazole. Reaction R04591.
Step 9: 1-(5'-Phosphoribosyl)-5-amino-4-(N-succinocarboxamide)-imidazole <=> 1-(5'-Phosphoribosyl)-5-amino-4-imidazolecarboxamide. 1-(5'-Phosphoribosyl)-5-amino-4-(N-succinocarboxamide)-imidazole <=> Fumarate + 1-(5'-Phosphoribosyl)-5-amino-4-imidazolecarboxamide (R04559, EC 4.3.2.2). Catalysed by adenylosuccinate lyase: purB (J5M87_00295).
Step 10: 1-(5'-Phosphoribosyl)-5-amino-4-imidazolecarboxamide <=> 1-(5'-Phosphoribosyl)-5-formamido-4-imidazolecarboxamide. 10-Formyltetrahydrofolate + 1-(5'-Phosphoribosyl)-5-amino-4-imidazolecarboxamide <=> Tetrahydrofolate + 1-(5'-Phosphoribosyl)-5-formamido-4-imidazolecarboxamide (R04560, EC 2.1.2.3). Catalysed by phosphoribosylaminoimidazolecarboxamide formyltransferase / IMP cyclohydrolase: purH (J5M87_00260).
Step 11: 1-(5'-Phosphoribosyl)-5-formamido-4-imidazolecarboxamide <=> IMP. IMP + H2O <=> 1-(5'-Phosphoribosyl)-5-formamido-4-imidazolecarboxamide (R01127, EC 3.5.4.10). Catalysed by phosphoribosylaminoimidazolecarboxamide formyltransferase / IMP cyclohydrolase: purH.

## Reaction sequence 4 (genes listed for only part of it)
Step 1: Oxaloacetate + Acetyl-CoA <=> Citrate. Reaction R00351.
Step 2: Citrate <=> Isocitrate. Citrate <=> cis-Aconitate + H2O (R01325, EC 4.2.1.3). Catalysed by aconitate hydratase A / 2-methylisocitrate dehydratase: acnA (J5M87_02490). Then: Isocitrate <=> cis-Aconitate + H2O (R01900, EC 4.2.1.3). Catalysed by aconitate hydratase A / 2-methylisocitrate dehydratase: acnA. Alternatively: Citrate <=> Isocitrate (R01324, EC 4.2.1.3). Catalysed by aconitate hydratase A / 2-methylisocitrate dehydratase: acnA.
Step 3: Isocitrate <=> 2-Oxoglutarate. Isocitrate + NADP+ <=> Oxalosuccinate + NADPH + H+ (R01899, EC 1.1.1.42). Catalysed by isocitrate dehydrogenase: icd (J5M87_02480). Then: Oxalosuccinate <=> 2-Oxoglutarate + CO2 (R00268, EC 1.1.1.42). Catalysed by isocitrate dehydrogenase: icd. Alternatively: Isocitrate + NADP+ <=> 2-Oxoglutarate + CO2 + NADPH + H+ (R00267, EC 1.1.1.42). Catalysed by isocitrate dehydrogenase: icd.

## Reaction sequence 5 (genes listed for only part of it)
Step 1: D-Fructose 6-phosphate <=> D-Glucosamine 6-phosphate. L-Glutamine + D-Fructose 6-phosphate <=> L-Glutamate + D-Glucosamine 6-phosphate (R00768, EC 2.6.1.16). Catalysed by glutamine---fructose-6-phosphate transaminase (isomerizing): glmS (J5M87_05715).
Step 2: D-Glucosamine 6-phosphate <=> alpha-D-Glucosamine 1-phosphate. Reaction R02060.
Step 3: alpha-D-Glucosamine 1-phosphate <=> N-Acetyl-alpha-D-glucosamine 1-phosphate. Acetyl-CoA + alpha-D-Glucosamine 1-phosphate <=> CoA + N-Acetyl-alpha-D-glucosamine 1-phosphate (R05332, EC 2.3.1.157). Catalysed by bifunctional UDP-N-acetylglucosamine pyrophosphorylase / glucosamine-1-phosphate N-acetyltransferase: glmU (J5M87_03090).
Step 4: N-Acetyl-alpha-D-glucosamine 1-phosphate <=> UDP-N-acetyl-alpha-D-glucosamine. UTP + N-Acetyl-alpha-D-glucosamine 1-phosphate <=> Diphosphate + UDP-N-acetyl-alpha-D-glucosamine (R00416, EC 2.7.7.23). Catalysed by bifunctional UDP-N-acetylglucosamine pyrophosphorylase / glucosamine-1-phosphate N-acetyltransferase: glmU.
Step 5: UDP-N-acetyl-alpha-D-glucosamine <=> UDP-N-acetyl-3-(1-carboxyvinyl)-D-glucosamine. Reaction R00660.
Step 6: UDP-N-acetyl-3-(1-carboxyvinyl)-D-glucosamine <=> UDP-N-acetylmuramate. UDP-N-acetylmuramate + NAD+ <=> UDP-N-acetyl-3-(1-carboxyvinyl)-D-glucosamine + NADH + H+ (R03191, EC 1.3.1.98). Catalysed by UDP-N-acetylmuramate dehydrogenase: murB (J5M87_04675). Alternatively: UDP-N-acetylmuramate + NADP+ <=> UDP-N-acetyl-3-(1-carboxyvinyl)-D-glucosamine + NADPH + H+ (R03192, EC 1.3.1.98). Catalysed by UDP-N-acetylmuramate dehydrogenase: murB.

## Reaction sequence 6
Step 1: D-Glucose 1-phosphate <=> dTDP-glucose. dTTP + D-Glucose 1-phosphate <=> Diphosphate + dTDP-glucose (R02328, EC 2.7.7.24). Catalysed by glucose-1-phosphate thymidylyltransferase: rfbA (J5M87_06595).
Step 2: dTDP-glucose <=> dTDP-4-oxo-6-deoxy-D-glucose. dTDP-glucose <=> dTDP-4-oxo-6-deoxy-D-glucose + H2O (R06513, EC 4.2.1.46). Catalysed by dTDP-glucose 4,6-dehydratase: rfbB (J5M87_06580).
Step 3: dTDP-4-oxo-6-deoxy-D-glucose <=> dTDP-4-dehydro-beta-L-rhamnose (R06514, EC 5.1.3.13). Catalysed by dTDP-4-dehydrorhamnose 3,5-epimerase: J5M87_06590.
Step 4: dTDP-4-dehydro-beta-L-rhamnose <=> dTDP-L-rhamnose. dTDP-L-rhamnose + NADP+ <=> dTDP-4-dehydro-beta-L-rhamnose + NADPH + H+ (R02777, EC 1.1.1.133). Catalysed by dTDP-4-dehydrorhamnose reductase: rfbD (J5M87_03430).

## Reaction sequence 7 (genes listed for only part of it)
Step 1: D-Glucose 1-phosphate <=> UDP-glucose. UTP + D-Glucose 1-phosphate <=> Diphosphate + UDP-glucose (R00289, EC 2.7.7.9). Catalysed by UTP--glucose-1-phosphate uridylyltransferase: galU (J5M87_09175).
Step 2: UDP-glucose <=> Amylose. Reaction R00292.
Step 3: From the substrate of step 1: D-Glucose 1-phosphate <=> ADP-glucose. ATP + D-Glucose 1-phosphate <=> Diphosphate + ADP-glucose (R00948, EC 2.7.7.27). Catalysed by glucose-1-phosphate adenylyltransferase: glgD (J5M87_04210), J5M87_04215.
Step 4: ADP-glucose <=> Amylose. ADP-glucose + Amylose <=> ADP + Amylose (R02421, EC 2.4.1.21). Catalysed by starch synthase: glgA (J5M87_04205).
Step 5: Amylose <=> Starch (R02110, EC 2.4.1.18). Catalysed by 1,4-alpha-glucan branching enzyme: glgB (J5M87_04200).

## Reaction sequence 8
Step 1: 3-Phospho-D-glycerate <=> 3-Phosphonooxypyruvate. 3-Phospho-D-glycerate + NAD+ <=> 3-Phosphonooxypyruvate + NADH + H+ (R01513, EC 1.1.1.95). Catalysed by D-3-phosphoglycerate dehydrogenase / 2-oxoglutarate reductase: J5M87_02160.
Step 2: 3-Phosphonooxypyruvate <=> O-Phospho-L-serine. O-Phospho-L-serine + 2-Oxoglutarate <=> 3-Phosphonooxypyruvate + L-Glutamate (R04173, EC 2.6.1.52). Catalysed by phosphoserine aminotransferase: serC (J5M87_07550).
Step 3: O-Phospho-L-serine <=> L-Serine. O-Phospho-L-serine + H2O <=> L-Serine + Orthophosphate (R00582, EC 3.1.3.3). Catalysed by phosphoserine phosphatase: serB (J5M87_06165).

## Reaction sequence 9 (genes listed for only part of it)
Step 1: 3-Methyl-2-oxobutanoic acid + Acetyl-CoA <=> alpha-Isopropylmalate. Reaction R01213.
Step 2: alpha-Isopropylmalate => (2R,3S)-3-Isopropylmalate. alpha-Isopropylmalate <=> 2-Isopropylmaleate + H2O (R03968, EC 4.2.1.33). Catalysed by 3-isopropylmalate/(R)-2-methylmalate dehydratase large subunit: leuC (J5M87_02425); 3-isopropylmalate/(R)-2-methylmalate dehydratase small subunit: leuD (J5M87_02430). Then: (2R,3S)-3-Isopropylmalate <=> 2-Isopropylmaleate + H2O (R04001, EC 4.2.1.33). Catalysed by 3-isopropylmalate/(R)-2-methylmalate dehydratase large subunit: leuC; 3-isopropylmalate/(R)-2-methylmalate dehydratase small subunit: leuD.
Step 3: (2R,3S)-3-Isopropylmalate <=> 4-Methyl-2-oxopentanoate. (2R,3S)-3-Isopropylmalate + NAD+ <=> (2S)-2-Isopropyl-3-oxosuccinate + NADH + H+ (R04426, EC 1.1.1.85). Catalysed by 3-isopropylmalate dehydrogenase: leuB (J5M87_02415). Then: 4-Methyl-2-oxopentanoate + CO2 <=> (2S)-2-Isopropyl-3-oxosuccinate (R01652). Non-enzymatic.

## Reaction sequence 10
Step 1: L-Serine <=> O-Acetyl-L-serine. L-Serine + Acetyl-CoA <=> O-Acetyl-L-serine + CoA (R00586, EC 2.3.1.30). Catalysed by serine O-acetyltransferase: cysE (J5M87_08485).
Step 2: O-Acetyl-L-serine + Hydrogen sulfide <=> L-Cysteine. O-Acetyl-L-serine + Hydrogen sulfide <=> L-Cysteine + Acetate (R00897, EC 2.5.1.47). Catalysed by cysteine synthase: cysK (J5M87_08200).

## Reaction sequence 11 (genes listed for only part of it)
Step 1: L-Glutamate <=> L-Glutamyl 5-phosphate. ATP + L-Glutamate <=> ADP + L-Glutamyl 5-phosphate (R00239, EC 2.7.2.11). Catalysed by glutamate 5-kinase: J5M87_06355.
Step 2: L-Glutamyl 5-phosphate <=> L-Glutamate 5-semialdehyde. Reaction R03313.
Step 3: L-Glutamate 5-semialdehyde <=> (S)-1-Pyrroline-5-carboxylate. L-Glutamate 5-semialdehyde <=> (S)-1-Pyrroline-5-carboxylate + H2O (R03314). Non-enzymatic.
Step 4: (S)-1-Pyrroline-5-carboxylate <=> L-Proline. L-Proline + NADP+ <=> (S)-1-Pyrroline-5-carboxylate + NADPH + H+ (R01251, EC 1.5.1.2). Catalysed by pyrroline-5-carboxylate reductase: proC (J5M87_06345).

## Reaction sequence 12 (genes listed for only part of it)
Step 1: D-Galactose <=> alpha-D-Galactose. Reaction R10619.
Step 2: alpha-D-Galactose <=> alpha-D-Galactose 1-phosphate. Reaction R01092.
Step 3: alpha-D-Galactose 1-phosphate + UDP-glucose <=> UDP-alpha-D-galactose + D-Glucose 1-phosphate. UDP-glucose + alpha-D-Galactose 1-phosphate <=> D-Glucose 1-phosphate + UDP-alpha-D-galactose (R00955, EC 2.7.7.12). Catalysed by UDPglucose--hexose-1-phosphate uridylyltransferase: galT (J5M87_08075).
Step 4: UDP-alpha-D-galactose <=> UDP-glucose. UDP-glucose <=> UDP-alpha-D-galactose (R00291, EC 5.1.3.2). Catalysed by UDP-glucose 4-epimerase: galE (J5M87_05850).

## Reaction sequence 13
Step 1: Acetyl-CoA <=> Acetyl phosphate. Acetyl-CoA + Orthophosphate <=> CoA + Acetyl phosphate (R00230, EC 2.3.1.8). Catalysed by phosphate acetyltransferase: pta (J5M87_05325).
Step 2: Acetyl phosphate <=> Acetate. ATP + Acetate <=> ADP + Acetyl phosphate (R00315, EC 2.7.2.1). Catalysed by acetate kinase: J5M87_00735.

## Reaction sequence 14 (genes listed for only part of it)
Step 1: Malonyl-[acyl-carrier protein] <=> Malonyl-[acp] methyl ester. Reaction R09543.
Step 2: Malonyl-[acp] methyl ester <=> 3-Ketoglutaryl-[acp] methyl ester. Malonyl-[acp] methyl ester + Malonyl-[acyl-carrier protein] <=> 3-Ketoglutaryl-[acp] methyl ester + CO2 + Acyl-carrier protein (R10115, EC 2.3.1.179). Catalysed by 3-oxoacyl-[acyl-carrier-protein] synthase II: fabF.
Step 3: 3-Ketoglutaryl-[acp] methyl ester <=> 3-Hydroxyglutaryl-[acp] methyl ester. 3-Ketoglutaryl-[acp] methyl ester + NADPH + H+ <=> 3-Hydroxyglutaryl-[acp] methyl ester + NADP+ (R10116, EC 1.1.1.100). Catalysed by 3-oxoacyl-[acyl-carrier protein] reductase: fabG.
Step 4: 3-Hydroxyglutaryl-[acp] methyl ester <=> Enoylglutaryl-[acp] methyl ester. 3-Hydroxyglutaryl-[acp] methyl ester <=> Enoylglutaryl-[acp] methyl ester + H2O (R10117, EC 4.2.1.59). Catalysed by 3-hydroxyacyl-[acyl-carrier-protein] dehydratase: fabZ.
Step 5: Enoylglutaryl-[acp] methyl ester <=> Glutaryl-[acp] methyl ester. Reaction R10118.
Step 6: Glutaryl-[acp] methyl ester <=> 3-Ketopimeloyl-[acp] methyl ester. Glutaryl-[acp] methyl ester + Malonyl-[acyl-carrier protein] <=> 3-Ketopimeloyl-[acp] methyl ester + CO2 + Acyl-carrier protein (R10119, EC 2.3.1.179). Catalysed by 3-oxoacyl-[acyl-carrier-protein] synthase II: fabF.
Step 7: 3-Ketopimeloyl-[acp] methyl ester <=> 3-Hydroxypimeloyl-[acp] methyl ester. 3-Ketopimeloyl-[acp] methyl ester + NADPH + H+ <=> 3-Hydroxypimeloyl-[acp] methyl ester + NADP+ (R10120, EC 1.1.1.100). Catalysed by 3-oxoacyl-[acyl-carrier protein] reductase: fabG.
Step 8: 3-Hydroxypimeloyl-[acp] methyl ester <=> Enoylpimeloyl-[acp] methyl ester. 3-Hydroxypimeloyl-[acp] methyl ester <=> Enoylpimeloyl-[acp] methyl ester + H2O (R10121, EC 4.2.1.59). Catalysed by 3-hydroxyacyl-[acyl-carrier-protein] dehydratase: fabZ.
Step 9: Enoylpimeloyl-[acp] methyl ester <=> Pimeloyl-[acyl-carrier protein] methyl ester. Reaction R10122.
Step 10: Pimeloyl-[acyl-carrier protein] methyl ester <=> Pimeloyl-[acyl-carrier protein]. Reaction R09725.

## Reaction sequence 15 (genes listed for only part of it)
Step 1: beta-D-Glucose 6-phosphate <=> D-Glucono-1,5-lactone 6-phosphate. Reaction R02736 or R10907.
Step 2: D-Glucono-1,5-lactone 6-phosphate <=> 6-Phospho-D-gluconate. Reaction R02035.
Step 3: 6-Phospho-D-gluconate <=> D-Ribulose 5-phosphate. 6-Phospho-D-gluconate + NADP+ <=> D-Ribulose 5-phosphate + CO2 + NADPH + H+ (R01528, EC 1.1.1.44). Catalysed by 6-phosphogluconate dehydrogenase: gndA (J5M87_07690). Alternatively: 6-Phospho-D-gluconate + NAD+ <=> D-Ribulose 5-phosphate + CO2 + NADH + H+ (R10221, EC 1.1.1.343). Catalysed by 6-phosphogluconate dehydrogenase: gndA.
Step 4: D-Ribulose 5-phosphate <=> D-Xylulose 5-phosphate. Reaction R01529.
Step 5: From the product of step 3: D-Ribulose 5-phosphate <=> D-Ribose 5-phosphate. D-Ribose 5-phosphate <=> D-Ribulose 5-phosphate (R01056, EC 5.3.1.6). Catalysed by ribose 5-phosphate isomerase A: rpiA (J5M87_05915).

The pathway described above: Metabolic pathways - Streptococcus zhangguiae
KEGG pathway szg01100
Class: Pathway map
